Pentose and glucuronate interconversions in Listeria monocytogenes serotype 1/2b str. 10-0810
Subsystem of 1196163.3 (emmamglass/PATHGENN), a genome-scale metabolic model of Listeria monocytogenes serotype 1/2b str. 10-0810. It holds 7 reactions and 9 genes.
The model file names no subsystems; reactions are grouped by the subsystem or pathway that their identifiers have in BiGG, VMH, KEGG or MetaCyc, so a group may be only a fragment of its pathway.
Gene identifiers with a prefix, such as lmf:LMOf2365_2643, appear to be sequence matches in KEGG and can belong to other species.

reaction | equation | compartment | EC | gene rule | PMID
rxn37675_c: 2,3-cis-polyol(DPN) dehydrogenase (C3-5) | Xylitol + NAD <=> D-Lyxulose + NADH + H+ | cytosol | 1.1.1.9 | lmf:LMOf2365_2643 or lmf:LMOf2365_0535 or lmf:LMOf2365_2644 | -
rxn15188_c: D-xylose:NADP+ 1-oxidoreductase | beta-D-Xylose + NADP <=> D-Xylonolactone + NADPH + H+ | cytosol | 1.1.1.179 | ppeo:ABE82_04575 | -
rxn02089_c: CTP:D-ribitol-5-phosphate cytidylyltransferase | Ribitol 5-phosphate + CTP <=> CDP-ribitol + PPi | cytosol | 2.7.7.40 | lmo:lmo1086 | -
rxn01390_c: Atp:L-Xylulose 1-Phosphotransferase | L-Lyxulose + ATP <=> ADP + H+ + L-Xylulose 1-phosphate | cytosol | 2.7.1.5 | lmf:LMOf2365_2839 | -
rxn01308_c: L-Xylulose 1-Phosphate Glycolaldehyde-Lyase (Glycerone-Phosphate-Forming) | L-Xylulose 1-phosphate <=> Glycolaldehyde + Glycerone-phosphate | cytosol | 4.1.2.19 | lmc:Lm4b_02819 | -
rxn38117_c: GALU | UTP + Glucose-1-phosphate <=> PPi + UDP-glucose | cytosol | 2.7.7.9 | lmo:lmo1078 | -
rxn01113_c: D-Ribitol-5-phosphate:NADP+ 2-oxidoreductase | NADP + Ribitol 5-phosphate <=> NADPH + H+ + D-Ribulose5-phosphate | cytosol | 1.1.1.137, 1.1.1.405 | lmo:lmo1087 | -

Genes: lmf:LMOf2365_2643, lmf:LMOf2365_0535, lmf:LMOf2365_2644, ppeo:ABE82_04575, lmo:lmo1086, lmc:Lm4b_02819, lmf:LMOf2365_2839, lmo:lmo1078, lmo:lmo1087